Tryptophan metabolism in Campylobacter jejuni subsp jejuni LMG 9872
Subsystem of AGORA2 Campylobacter jejuni subsp jejuni LMG 9872, a genome-scale metabolic model of Campylobacter jejuni subsp jejuni LMG 9872, version 2.01. It holds 13 reactions and 17 genes.

- 2-aminomuconate(2-) + H2O + H+ + NADPH → 2-oxoadipate(2-) + NADP+ + Ammonium in the cytosol. 2-Aminomuconate Reductase (EC 1.5.1.-), encoded by WP_002932364.1.
- chorismate + L-glutamine → anthranilate + L-glutamate + H+ + Pyruvate in the cytosol. anthranilate synthase (EC 4.1.3.27), encoded by 889236.3.1204_2_5.peg or 889236.3.1205_1.peg.
- anthranilate + 5-Phospho-alpha-D-ribose 1-diphosphate → Diphosphate + N-(5-Phospho-D-ribosyl)anthranilate in the cytosol. anthranilate phosphoribosyltransferase (EC 2.4.2.18), encoded by 889236.3.1204_2_5.peg.
- N-(5-Phospho-D-ribosyl)anthranilate ⇌ 1-(2-Carboxyphenylamino)-1-deoxy-D-ribulose 5-phosphate in the cytosol. phosphoribosylanthranilate isomerase (EC 5.3.1.24), encoded by 889236.3.1203_6.peg.
- 1-(2-Carboxyphenylamino)-1-deoxy-D-ribulose 5-phosphate + H+ → C-(3-Indolyl)-glycerol 3-phosphate + CO2 + H2O in the cytosol. indole-3-glycerol-phosphate synthase (EC 4.1.1.48), encoded by 889236.3.628_9.peg.
- C-(3-Indolyl)-glycerol 3-phosphate + L-serine → Glyceraldehyde 3-phosphate + H2O + L-tryptophan in the cytosol. tryptophan synthase (indoleglycerol phosphate) (EC 4.2.1.20), encoded by 889236.3.1201_10.peg or 889236.3.1202_11.peg.
- C-(3-Indolyl)-glycerol 3-phosphate ⇌ Glyceraldehyde 3-phosphate + Indole in the cytosol. (1S,2R)-1-C-(indol-3-yl)glycerol 3-phosphate (EC 4.2.1.20), encoded by (CJE89_RS02425 and CJE89_RS02420) or CJE89_RS00820.
- Indole + L-serine → H2O + L-tryptophan in the cytosol. tryptophan synthase (indole) (EC 4.2.1.122, 4.2.1.20), encoded by (CJE89_RS02425 and CJE89_RS02420) or CJE89_RS00820.
- chorismate + Ammonium → anthranilate + H2O + H+ + Pyruvate in the cytosol. anthranilate synthase 2 (EC 4.1.3.27), encoded by CJE89_RS02410 and CJE89_RS02405.
- 5-(beta-Formylethyl)-4,6-dihydroxypicolinate + H2O + NADP+ ⇌ 5-(beta-Carboxyethyl)-4,6-dihydroxypicolinate + 2 H+ + NADPH in the cytosol. 5-(2-Formylethyl)-4,6-dihydroxypicolinate: NADP+ Oxidoreductase, encoded by WP_002932856.1 or CJE89_RS05765.
- 5-(beta-Formylethyl)-4,6-dihydroxypicolinate + H2O + NAD+ ⇌ 5-(beta-Carboxyethyl)-4,6-dihydroxypicolinate + 2 H+ + NADH in the cytosol. 5-(2-Formylethyl)-4,6-dihydroxypicolinate: NAD+ Oxidoreductase, encoded by WP_002932856.1 or CJE89_RS05765.
- 2 3-hydroxyanthranilate + 4 O2 → Cinnavalininate + 2 Hydrogen peroxide + 4 H+ + 2 superoxide in the cytosol. Catalase (EC 1.11.1.6), encoded by WP_002932573.1 or CJE89_RS06470.
- cis,cis-2-amino-3-(3-oxoprop-1-enyl)but-2-enedioate + H+ → 2-aminomuconate 6-semialdehyde(1-) + CO2 in the cytosol. Picolinic Acid Decarboxylase (EC 4.1.1.45), encoded by WP_002934267.1.

Genes: WP_002932364.1, 889236.3.1204_2_5.peg, 889236.3.1205_1.peg, CJE89_RS02410, CJE89_RS02405, WP_002932856.1, CJE89_RS05765, WP_002932573.1, CJE89_RS06470, 889236.3.628_9.peg, WP_002934267.1, 889236.3.1203_6.peg, 889236.3.1201_10.peg, 889236.3.1202_11.peg, CJE89_RS02425, CJE89_RS02420, CJE89_RS00820